Porphyrin and chlorophyll metabolism in Rhodopseudomonas palustris (strain BisA53)
Subsystem of Path2Models BMID000000140246, a genome-scale metabolic model of Rhodopseudomonas palustris (strain BisA53). It holds 72 reactions and 98 genes.
The model assigns no subsystems; reactions are grouped by the KEGG pathway of their KEGG reaction, so a group may be only a fragment of its pathway. Arrows are two-way because the pipeline did not curate directions.

- H(+) + glycine + succinyl-CoA(5-) ⇌ CoA + CO(2) + 5-aminolevulinate in the intracellular. succinyl-CoA:glycine C-succinyltransferase (decarboxylating) (EC 2.3.1.37), encoded by RPE_1359 or RPE_4787.
- H(+) + 2 H2O + porphobilinogen(1-) ⇌ 2 5-aminolevulinate in the intracellular. 5-aminolevulinate hydro-lyase (adding 5-aminolevulinate and cyclizing; porphobilinogen-forming) (EC 4.2.1.24), encoded by RPE_0277 or RPE_3009 or MetaCyc_GHR9_3041_MONOMER or MetaCyc_GHR9_280_MONOMER or MetaCyc_GHR9_3042_MONOMER.
- 5-aminolevulinate ⇌ (S)-4-amino-5-oxopentanoic acid zwitterion in the intracellular. (S)-4-Amino-5-oxopentanoate 4,5-aminomutase (EC 5.4.3.8), encoded by MetaCyc_GHR9_1836_MONOMER.
- H(+) + NADPH + L-glutamyl-tRNA(Glu) ⇌ (S)-4-amino-5-oxopentanoic acid zwitterion + NADP(+) + tRNA(Glu) in the intracellular. L-glutamate-semialdehyde: NADP+ oxidoreductase(L-glutamyl-tRNA(Glu)-forming) (EC 1.2.1.70), no gene assigned.
- 2 H2O + NADP(+) + divinyl protochlorophyllide a ⇌ H(+) + dioxygen + NADPH + 131-oxo-magnesium-protoporphyrin IX 13-monomethyl ester in the intracellular. magnesium-protoporphyrin-IX 13-monomethyl ester,NADPH:oxygen oxidoreductase (hydroxylating) (EC 1.14.13.81), encoded by RPE_1357 or RPE_3935 or MetaCyc_GHR9_3974_MONOMER.
- AH2 + divinyl protochlorophyllide a ⇌ an oxidized electron acceptor + 131-oxo-magnesium-protoporphyrin IX 13-monomethyl ester in the intracellular. R06270, encoded by RPE_3935 or RPE_1357.
- AH2 + 131-oxo-magnesium-protoporphyrin IX 13-monomethyl ester ⇌ an oxidized electron acceptor + 131-hydroxy-magnesium-protoporphyrin IX 13-monomethyl ester in the intracellular. R06269, encoded by RPE_3935 or RPE_1357.
- H2O + an oxidized electron acceptor + magnesium-protoporphyrin IX 13-monomethyl ester ⇌ AH2 + 131-hydroxy-magnesium-protoporphyrin IX 13-monomethyl ester in the intracellular. R06268, encoded by RPE_3935 or RPE_1357.
- 2 H2O + NADP(+) + 131-oxo-magnesium-protoporphyrin IX 13-monomethyl ester ⇌ H(+) + dioxygen + NADPH + 131-hydroxy-magnesium-protoporphyrin IX 13-monomethyl ester in the intracellular. magnesium-protoporphyrin-IX 13-monomethyl ester,NADPH:oxygen oxidoreductase (hydroxylating) (EC 1.14.13.81), encoded by RPE_1357 or RPE_3935 or MetaCyc_GHR9_3974_MONOMER.
- H2O + NADP(+) + 131-hydroxy-magnesium-protoporphyrin IX 13-monomethyl ester ⇌ H(+) + dioxygen + NADPH + magnesium-protoporphyrin IX 13-monomethyl ester in the intracellular. magnesium-protoporphyrin-IX 13-monomethyl ester,NADPH:oxygen oxidoreductase (hydroxylating) (EC 1.14.13.81), encoded by RPE_1357 or RPE_3935 or MetaCyc_GHR9_3974_MONOMER.
- S-adenosyl-L-homocysteine + magnesium-protoporphyrin IX 13-monomethyl ester ⇌ S-adenosyl-L-methionine + Mg-protoporphyrin in the intracellular. S-adenosyl-L-methionine:magnesium-protoporphyrin-IX O-methyltransferase (EC 2.1.1.11), encoded by RPE_1351 or MetaCyc_GHR9_1368_MONOMER.
- 2 CO(2) + 2 5'-deoxyadenosine + protoporphyrinogen(2-) + 2 L-methionine zwitterion ⇌ 2 S-adenosyl-L-methionine + coproporphyrinogen III(4-) in the intracellular. coproporphyrinogen-III:S-adenosyl-L-methionine oxidoreductase(decarboxylating) (EC 1.3.99.22), encoded by RPE_0355 or RPE_3151 or RPE_3937 or RPE_1317 or MetaCyc_GHR9_358_MONOMER or MetaCyc_GHR9_3184_MONOMER or MetaCyc_GHR9_3976_MONOMER.
- H(+) + 2 S-adenosyl-L-homocysteine + dihydrosirohydrochlorin ⇌ 2 S-adenosyl-L-methionine + uroporphyrinogen III(8-) in the intracellular. S-adenosyl-L-methionine:uroporphyrin-III C-methyltransferase (EC 2.1.1.107), encoded by RPE_1763 or RPE_2217.
- H(+) + S-adenosyl-L-homocysteine + cobalt-factor III ⇌ S-adenosyl-L-methionine + cobalt-sirohydrochlorin in the intracellular. S-adenosyl-L-methionine:cobalt-factor-II C20-methyltransferase (EC 2.1.1.151), encoded by RPE_2224.
- S-adenosyl-L-homocysteine + cobalt-precorrin 4 ⇌ S-adenosyl-L-methionine + cobalt-precorrin 3 in the intracellular. R05809 (EC 2.1.1.131), encoded by RPE_2223.
- H(+) + S-adenosyl-L-homocysteine + cobalt-precorrin 5 ⇌ S-adenosyl-L-methionine + cobalt-precorrin 4 in the intracellular. cobalt-precorrin-4 methyltransferase (EC 2.1.1.133), encoded by RPE_2219.
- H(+) + precorrin-3A(7-) + S-adenosyl-L-homocysteine ⇌ S-adenosyl-L-methionine + dihydrosirohydrochlorin in the intracellular. S-adenosyl-L-methionine:precorrin-4 C20-methyltransferase (EC 2.1.1.130), encoded by RPE_2224.
- 2 H(+) + precorrin-4(8-) + S-adenosyl-L-homocysteine ⇌ precorrin-3B(7-) + S-adenosyl-L-methionine in the intracellular. S-adenosyl-L-methionine:precorrin-3B C17-methyltransferase (EC 2.1.1.131), encoded by RPE_2223.
- H(+) + precorrin-5(8-) + S-adenosyl-L-homocysteine ⇌ precorrin-4(8-) + S-adenosyl-L-methionine in the intracellular. S-adenosyl-L-methionine:precorrin-4 C11 methyltransferase (EC 2.1.1.133), encoded by RPE_2219 or MetaCyc_GHR9_2238_MONOMER.
- 2 H(+) + precorrin-6A + S-adenosyl-L-homocysteine + acetate ⇌ precorrin-5(8-) + S-adenosyl-L-methionine + H2O in the intracellular. R05219 (EC 2.1.1.152), encoded by RPE_2230.
- 2 H(+) + CO(2) + precorrin-8X(7-) + 2 S-adenosyl-L-homocysteine ⇌ 2 S-adenosyl-L-methionine + precorrin-6B in the intracellular. S-Adenosyl-L-methionine:1-precorrin-6Y C5,15-methyltransferase (C-12-decarboxylating) (EC 2.1.1.132), encoded by RPE_2221 or MetaCyc_GHR9_2240_MONOMER.
- S-adenosyl-L-homocysteine + Bacteriochlorophyllide d ⇌ 3-Vinylbacteriochlorophyllide d + S-adenosyl-L-methionine + H2O in the intracellular. R09062, encoded by RPE_1346.
- H(+) + H(+) + precorrin-6A + NADPH ⇌ NADP(+) + precorrin-6B in the intracellular. precorrin-6Y:NADP+ oxidoreductase (EC 1.3.1.54), encoded by RPE_2222.
- H(+) + cobalt-precorrin-6A + NADPH ⇌ NADP(+) + cobalt-dihydro-precorrin 6 in the intracellular. R05812 (EC 1.3.1.54), encoded by RPE_2222.
- 3 H(+) + H(+) + Geranylgeranyl diphosphate + 3 NADPH + Bacteriochlorophyllide a ⇌ diphosphate(3-) + bacteriochlorophyll a + 3 NADP(+) in the intracellular. R09058, encoded by RPE_1336 or RPE_1338.
- 3 H(+) + Bacteriochlorophyllide b + Geranylgeranyl diphosphate + 3 NADPH ⇌ diphosphate(3-) + 3 NADP(+) + Bacterio-chlorophyll b in the intracellular. R09057, encoded by RPE_1336 or RPE_1338.
- H(+) + NADPH + divinyl protochlorophyllide a ⇌ NADP(+) + monovinyl protochlorophyllide a in the intracellular. chlorophyllide-a:NADP+ oxidoreductase (EC 1.3.1.33, 1.3.1.75), encoded by RPE_3936.
- 2 H(+) + divinyl protochlorophyllide a ⇌ monovinyl protochlorophyllide a in the intracellular. R06271, encoded by RPE_3936.
- reduced ferredoxin + 2 ATP + chlorophyllide a ⇌ oxidized ferredoxin + 2 ADP + 2 phosphate + monovinyl protochlorophyllide a in the intracellular. ATP-dependent ferredoxin:protochlorophyllide-a 7,8-oxidoreductase (EC 1.3.7.7), encoded by RPE_1347 or RPE_1348 or RPE_1350 or MetaCyc_GHR9_1364_MONOMER or MetaCyc_GHR9_1365_MONOMER.
- H(+) + NADPH + monovinyl protochlorophyllide a ⇌ NADP(+) + chlorophyllide a in the intracellular. Chlorophyllide-a:NADP+ 7,8-oxidoreductase (EC 1.3.1.33), encoded by RPE_1347 or RPE_1348 or RPE_1350.
- H(+) + diphosphate(3-) + chlorophyll a ⇌ H(+) + chlorophyllide a + Phytyl diphosphate in the intracellular. chlorophyllide-a:phytyl-diphosphate phytyltransferase (EC 2.5.1.62, 3.1.1.14), encoded by RPE_1336.
- reduced ferredoxin + chlorophyllide a ⇌ 3-Vinylbacteriochlorophyllide a + oxidized ferredoxin in the intracellular. 3-vinylbacteriochlorophyllide-a:ferredoxin oxidoreductase, encoded by RPE_1327 or RPE_1328 or RPE_1329.
- 3-Vinylbacteriochlorophyllide a + H2O ⇌ 3-Hydroxyethylbacteriochlorophyllide a in the intracellular. 3-hydroxyethylbacteriochlorophyllide-a hydro-lyase (3-vinylbacteriochlorophyllide-a-forming) (EC 4.2.1.-), encoded by RPE_1346.
- reduced ferredoxin + 3-hydroxyethylchlorophyllide a ⇌ oxidized ferredoxin + 3-Hydroxyethylbacteriochlorophyllide a in the intracellular. 3-hydroxyethylbacteriochlorophyllide-a:ferredoxin oxidoreductase, encoded by RPE_1327 or RPE_1328 or RPE_1329.
- 3-Hydroxyethylbacteriochlorophyllide a ⇌ Bacteriochlorophyllide a in the intracellular. R09055 (EC 1.-.-.-), encoded by RPE_1326.
- H2O + chlorophyllide a ⇌ 3-hydroxyethylchlorophyllide a in the intracellular. 3-hydroxyethylchlorophyllide-a hydro-lyase (chlorophyllide-a-forming) (EC 4.2.1.-), encoded by RPE_1346.
- H2O + chlorophyll a ⇌ H(+) + phytol + chlorophyllide a in the intracellular. chlorophyll chlorophyllidohydrolase (EC 3.1.1.14), encoded by RPE_1336.
- H(+) + phytol + chlorophyllide b ⇌ chlorophyll b + H2O in the intracellular. chlorophyll chlorophyllidohydrolase (EC 3.1.1.14), encoded by RPE_1336.
- H(+) + chlorophyll b + diphosphate(3-) ⇌ H(+) + Phytyl diphosphate + chlorophyllide b in the intracellular. chlorophyllide-b:phytyl-diphosphate phytyltransferase (EC 2.5.1.-, 2.5.1.62), encoded by RPE_1336.
- H2O + heme b + Farnesyl diphosphate ⇌ diphosphate(3-) + ferroheme o in the intracellular. protoheme IX farnesyltransferase (EC 2.5.1.-), encoded by RPE_4753 or MetaCyc_GHR9_4803_MONOMER.
- ferroheme o ⇌ heme a in the intracellular. R07412, encoded by RPE_2849.
- ATP + L-glutamate + tRNA(Glu) ⇌ diphosphate(3-) + AMP + L-glutamyl-tRNA(Glu) in the intracellular. L-glutamate:tRNA(Glu) ligase (AMP-forming) (EC 6.1.1.17, 6.1.1.24), encoded by RPE_2568 or MetaCyc_GHR9_2592_MONOMER.
- H(+) + GTP + adenosylcobinamide phosphate(1-) ⇌ diphosphate(3-) + adenosylcobinamide-GDP in the intracellular. R05222 (EC 2.7.7.62), encoded by RPE_2234 or MetaCyc_GHR9_2253_MONOMER.
- H(+) + GMP(3-) + adenosylcobalamin ⇌ adenosylcobinamide-GDP + alpha-ribazole in the intracellular. R05223 (EC 2.7.8.26), encoded by RPE_3123 or RPE_3848 or MetaCyc_GHR9_3156_MONOMER or MetaCyc_GHR9_3886_MONOMER.
- alpha-ribazole + phosphate ⇌ alpha-ribazole 5'-phosphate(2-) + H2O in the intracellular. R04594 (EC 3.1.3.73), encoded by RPE_3847.
- H(+) + alpha-ribazole 5'-phosphate(2-) + nicotinate ⇌ 5,6-dimethylbenzimidazole + nicotinate beta-D-ribonucleotide in the intracellular. Nicotinate-nucleotide:dimethylbenzimidazole phospho-D-ribosyltransferase (EC 2.4.2.21), encoded by RPE_2229 or RPE_3845 or MetaCyc_GHR9_2248_MONOMER or MetaCyc_GHR9_3883_MONOMER.
- H(+) + NADH(2-) + sirohydrochlorin ⇌ NAD(+) + dihydrosirohydrochlorin in the intracellular. S-Adenosyl-L-methionine:uroporphyrin-III C-methyltransferase (EC 1.3.1.76, 2.1.1.107), encoded by RPE_1763.
- 4 H(+) + uroporphyrinogen III(8-) ⇌ 4 CO(2) + coproporphyrinogen III(4-) in the intracellular. Uroporphyrinogen-III carboxy-lyase (EC 4.1.1.37), encoded by RPE_1312 or MetaCyc_GHR9_1329_MONOMER.
- 2 H(+) + dioxygen + coproporphyrinogen III(4-) ⇌ 2 CO(2) + 2 H2O + protoporphyrinogen(2-) in the intracellular. Coproporphyrinogen:oxygen oxidoreductase(decarboxylating) (EC 1.3.3.3), encoded by RPE_1317 or RPE_0355 or RPE_3151 or RPE_3937 or MetaCyc_GHR9_358_MONOMER or MetaCyc_GHR9_3184_MONOMER or MetaCyc_GHR9_3976_MONOMER or MetaCyc_GHR9_1334_MONOMER.
- 4 H(+) + uroporphyrinogen I ⇌ 4 CO(2) + coproporphyrinogen I in the intracellular. Uroporphyrinogen I carboxy-lyase (EC 4.1.1.37), encoded by RPE_1312 or MetaCyc_GHR9_1329_MONOMER.
- 3 hydrogen peroxide + Protoporphyrin ⇌ protoporphyrinogen(2-) + 3 dioxygen in the intracellular. protoporphyrinogen-IX:oxygen oxidoreductase (EC 1.3.3.4), no gene assigned.
- Fe(3+) + 3 H2O + carbon monoxide(1+) + biliverdin(2-) + FAD + globin ⇌ FADH2 + 3 dioxygen + hemoglobin in the intracellular. Hemoglobin:oxygen oxidoreductase (alpha-methylene-oxydizing, hydroxylating) (EC 1.14.99.3), encoded by RPE_1344.
- H2O + uroporphyrinogen III(8-) ⇌ preuroporphyrinogen(8-) in the intracellular. Hydroxymethylbilane hydro-lyase(cyclizing) (EC 4.2.1.75), encoded by RPE_0064 or RPE_4220.
- H2O + 4 porphobilinogen(1-) ⇌ 4 NH4(+) + preuroporphyrinogen(8-) in the intracellular. porphobilinogen:(4-[2-carboxyethyl]-3-[carboxymethyl]pyrrol-2-yl)methyltransferase (hydrolysing) (EC 2.5.1.61, 4.2.1.24, 4.3.1.8), encoded by RPE_1305.
- H2O + ATP + Mg(2+) + Protoporphyrin ⇌ 3 H(+) + ADP + phosphate + Mg-protoporphyrin in the intracellular. Magnesium-protoporphyrin IX chelatase (EC 6.6.1.1), encoded by RPE_1306 or RPE_1307 or RPE_1349 or MetaCyc_GHR9_1324_MONOMER or MetaCyc_GHR9_1323_MONOMER.
- 2 H(+) + heme b ⇌ Fe(2+) + Protoporphyrin in the intracellular. protoheme ferro-lyase (protoporphyrin-forming) (EC 4.99.1.1), encoded by RPE_4807 or MetaCyc_GHR9_4857_MONOMER.
- H(+) + 2 H(+) + siroheme ⇌ Fe(2+) + sirohydrochlorin in the intracellular. S-Adenosyl-L-methionine:uroporphyrin-III C-methyltransferase (EC 4.99.1.4), encoded by RPE_1763.
- H(+) + precorrin-8X(7-) ⇌ hydrogenobyrinate in the intracellular. Precorrin 8X 11,12-methylmutase (EC 5.4.1.2), encoded by RPE_2225 or MetaCyc_GHR9_2244_MONOMER.
- 2 H2O + 2 ATP + 2 L-glutamine zwitterion + hydrogenobyrinate ⇌ 2 H(+) + 2 ADP + 2 L-glutamate + 2 phosphate + hydrogenobyrinate a,c-diamide in the intracellular. R05224 (EC 6.3.5.9), encoded by RPE_2218 or MetaCyc_GHR9_389_MONOMER or MetaCyc_GHR9_2237_MONOMER or MetaCyc_GHR9_4005_MONOMER.
- 2 H(+) + 2 ADP + 2 L-glutamate + 2 phosphate + cob(II)yrinic acid a,c diamide(4-) ⇌ cob(II)yrinate(6-) + 2 H2O + 2 ATP + 2 L-glutamine zwitterion in the intracellular. cobyrinate:L-glutamine amido-ligase (ADP-forming) (EC 6.3.5.11), encoded by RPE_2218.
- cob(II)yrinate(6-) ⇌ cobalt-precorrin-8X in the intracellular. R05814 (EC 5.4.1.2), encoded by RPE_2225.
- 4 H(+) + 4 ADP + adenosylcobyrate + 4 L-glutamate + 4 phosphate ⇌ adenosylcob(III)yrinate a,c-diamide + 4 H2O + 4 ATP + 4 L-glutamine zwitterion in the intracellular. R05225 (EC 6.3.5.10), encoded by RPE_2238 or RPE_3122 or MetaCyc_GHR9_2257_MONOMER or MetaCyc_GHR9_3155_MONOMER.
- H(+) + ATP + Cob(I)yrinate a,c diamide ⇌ adenosylcob(III)yrinate a,c-diamide + triphosphate(4-) in the intracellular. ATP:cob(I)yrinic acid-a,c-diamide Cobeta-adenosyltransferase (EC 2.5.1.17), encoded by RPE_2237 or RPE_4850.
- H(+) + cob(I)inamide + ATP ⇌ triphosphate(4-) + adenosylcobinamide in the intracellular. ATP:cobinamide Cobeta-adenosyltransferase (EC 2.5.1.17), encoded by RPE_2237 or RPE_4850 or MetaCyc_GHR9_4901_MONOMER or MetaCyc_GHR9_2256_MONOMER.
- H(+) + ADP + adenosylcobinamide phosphate(1-) ⇌ ATP + adenosylcobinamide in the intracellular. R05221 (EC 2.7.1.156), encoded by RPE_2234 or MetaCyc_GHR9_2253_MONOMER.
- H(+) + GTP + adenosylcobinamide ⇌ H(+) + GDP(2-) + adenosylcobinamide phosphate(1-) in the intracellular. R06558 (EC 2.7.1.156), encoded by RPE_2234.
- H(+) + ADP + adenosylcobinamide phosphate(1-) + phosphate ⇌ (R)-1-ammoniopropan-2-yl phosphate(1-) + ATP + adenosylcobyrate in the intracellular. adenosylcobyric acid:(R)-1-aminopropan-2-yl phosphate ligase (EC 6.3.1.10), encoded by RPE_2239 or RPE_2240 or MetaCyc_GHR9_2258_MONOMER.
- H(+) + adenosylcobinamide + ADP + phosphate ⇌ (2R)-2-hydroxypropylammonium + ATP + adenosylcobyrate in the intracellular. adenosylcobyric acid:(R)-1-aminopropan-2-ol ligase (ADP-forming) (EC 6.3.1.10), encoded by RPE_2239 or RPE_2240.
- H2O + adenosylcobinamide ⇌ (2R)-2-hydroxypropylammonium + adenosylcobyrate in the intracellular. adenosylcobinamide amidohydrolase (EC 3.5.1.90), encoded by RPE_2239 or RPE_2240.
- H(+) + ATP + cob(I)alamin ⇌ triphosphate(4-) + adenosylcobalamin in the intracellular. ATP:cob(I)alamin Co-beta-adenosyltransferase (EC 2.5.1.17), encoded by MetaCyc_GHR9_4901_MONOMER or MetaCyc_GHR9_2256_MONOMER.
- H2O + ATP + Co(2+) + hydrogenobyrinate a,c-diamide ⇌ 3 H(+) + ADP + phosphate + cob(II)yrinic acid a,c diamide(4-) in the intracellular. hydrogenobyrinic-acid-a,c-diamide:cobalt cobalt-ligase (ADP-forming) (EC 6.6.1.2), encoded by RPE_0132 or RPE_0135 or RPE_2236 or MetaCyc_GHR9_135_MONOMER or MetaCyc_GHR9_138_MONOMER or MetaCyc_GHR9_1366_MONOMER or MetaCyc_GHR9_2255_MONOMER.
- H(+) + acetaldehyde + Cobalt-precorrin 5B ⇌ 2 H(+) + H2O + cobalt-precorrin 5 in the intracellular. cobalt-precorrin 5A acylhydrolase (EC 3.7.1.12), encoded by RPE_2220.

Genes: RPE_1359, RPE_4787, RPE_0355, RPE_3151, RPE_3937, RPE_1317, MetaCyc_GHR9_358_MONOMER, MetaCyc_GHR9_3184_MONOMER, MetaCyc_GHR9_3976_MONOMER, RPE_3936, RPE_3935, RPE_1357, MetaCyc_GHR9_3974_MONOMER, MetaCyc_GHR9_1334_MONOMER, RPE_1336, RPE_1347, RPE_1348, RPE_1350, MetaCyc_GHR9_1364_MONOMER, MetaCyc_GHR9_1365_MONOMER, RPE_4753, MetaCyc_GHR9_4803_MONOMER, RPE_4807, MetaCyc_GHR9_4857_MONOMER, RPE_1351, MetaCyc_GHR9_1368_MONOMER, RPE_1306, RPE_1307, RPE_1349, MetaCyc_GHR9_1324_MONOMER, MetaCyc_GHR9_1323_MONOMER, RPE_1312, MetaCyc_GHR9_1329_MONOMER, RPE_0064, RPE_4220, RPE_1763, RPE_2217, RPE_1305, RPE_0277, RPE_3009, MetaCyc_GHR9_3041_MONOMER, MetaCyc_GHR9_280_MONOMER, MetaCyc_GHR9_3042_MONOMER, RPE_2568, MetaCyc_GHR9_2592_MONOMER, RPE_2224, RPE_2223, RPE_2219, RPE_2222, MetaCyc_GHR9_2238_MONOMER, RPE_2230, RPE_2225, MetaCyc_GHR9_2244_MONOMER, RPE_2218, MetaCyc_GHR9_389_MONOMER, MetaCyc_GHR9_2237_MONOMER, MetaCyc_GHR9_4005_MONOMER, RPE_0132, RPE_0135, RPE_2236, MetaCyc_GHR9_135_MONOMER, MetaCyc_GHR9_138_MONOMER, MetaCyc_GHR9_1366_MONOMER, MetaCyc_GHR9_2255_MONOMER, RPE_2237, RPE_4850, RPE_2238, RPE_3122, MetaCyc_GHR9_2257_MONOMER, MetaCyc_GHR9_3155_MONOMER, MetaCyc_GHR9_4901_MONOMER, MetaCyc_GHR9_2256_MONOMER, RPE_2234, MetaCyc_GHR9_2253_MONOMER, RPE_3123, RPE_3848, MetaCyc_GHR9_3156_MONOMER, MetaCyc_GHR9_3886_MONOMER, RPE_3847, RPE_2229, RPE_3845, MetaCyc_GHR9_2248_MONOMER, MetaCyc_GHR9_3883_MONOMER, RPE_2849, RPE_2239, RPE_2240, MetaCyc_GHR9_2258_MONOMER, RPE_2221, MetaCyc_GHR9_2240_MONOMER, RPE_2220, RPE_1344, RPE_1327, RPE_1328, RPE_1329, RPE_1346, RPE_1326, RPE_1338, MetaCyc_GHR9_1836_MONOMER